A KEGG organism pathway
Organism: Gossypium hirsutum (upland cotton) (Eukaryotes > Plants > Eudicots > Mallow family) (part 12 of 16)
Genes are placed on KEGG's reference pathway by orthology. The organism may not use every step.

Further reactions:
- 1-Phosphatidyl-D-myo-inositol <=> 1-Phosphatidyl-1D-myo-inositol 3-phosphate. ATP + 1-Phosphatidyl-D-myo-inositol <=> ADP + 1-Phosphatidyl-1D-myo-inositol 3-phosphate (R03362, EC 2.7.1.137). Catalysed by phosphatidylinositol 3-kinase: 107916519, 107922365.
- 1-Phosphatidyl-D-myo-inositol <=> 1-Phosphatidyl-1D-myo-inositol 3-phosphate. 1-Phosphatidyl-1D-myo-inositol 3-phosphate + H2O <=> 1-Phosphatidyl-D-myo-inositol + Orthophosphate (R03363, EC 3.1.3.67). Catalysed by phosphatidylinositol-3,4,5-trisphosphate 3-phosphatase and dual-specificity protein phosphatase PTEN: 107908888, 107923332, 107924506, 107928925, 107935026, 107938121, 107941896, 107953381, 121203547.
- 1-Phosphatidyl-D-myo-inositol <=> 1-Phosphatidyl-1D-myo-inositol 4-phosphate. 1-Phosphatidyl-1D-myo-inositol 4-phosphate + H2O <=> 1-Phosphatidyl-D-myo-inositol + Orthophosphate (R11680, EC 3.1.3.-). Catalysed by phosphatidylinositol 4-phosphatase: 107937826.
- (GlcN)1 (Ino(acyl)-P)1 (Man)4 (EtN)1 (P)1 <=> (GlcN)1 (Ino(acyl)-P)1 (Man)4 (EtN)2 (P)2. Phosphatidylethanolamine + G00140 <=> 1,2-Diacyl-sn-glycerol + G00141 (R05923, EC 2.7.-.-). Catalysed by GPI ethanolamine phosphate transferase 2/3 subunit F: 107906399; GPI ethanolamine phosphate transferase 3 subunit O: 107918195.
- (GlcN)1 (Ino(acyl)-P)1 (Man)4 (EtN)2 (P)2 <=> (GlcN)1 (Ino(acyl)-P)1 (Man)4 (EtN)3 (P)3. Phosphatidylethanolamine + G00141 <=> 1,2-Diacyl-sn-glycerol + G00151 (R05924, EC 2.7.-.-). Catalysed by GPI ethanolamine phosphate transferase 2/3 subunit F: 107906399.
- Menaquinone <=> Menaquinol. Menaquinone + H+ + NADH <=> Menaquinol + NAD+ (R02964, EC 1.6.5.2). Catalysed by NAD(P)H dehydrogenase (quinone): 107886977, 107888732, 107903514, 107909376, 107917815, 107924906, 107928758, 107940870, 107940939, 107945664, 107950363, 107951781, 107957426, 121209693, 121222038.
- 2-Polyprenyl-6-methoxyphenol <=> 2-Polyprenyl-6-methoxy-1,4-benzoquinone. 2-Polyprenyl-6-methoxyphenol + Oxygen <=> 2-Polyprenyl-6-methoxy-1,4-benzoquinone + H2O (R08773, EC 1.14.13.-). Catalysed by 4-hydroxy-3-polyprenylbenzoate 5-hydroxylase / 2-methoxy-6-polyprenylphenol 4-hydroxylase: 107890577, 107942321.
- 2-Polyprenyl-6-methoxy-1,4-benzoquinone <=> 2-Polyprenyl-3-methyl-6-methoxy-1,4-benzoquinone. 2-Polyprenyl-6-methoxy-1,4-benzoquinone + S-Adenosyl-L-methionine <=> 2-Polyprenyl-3-methyl-6-methoxy-1,4-benzoquinone + S-Adenosyl-L-homocysteine (R08774). Catalysed by 2-methoxy-6-polyprenyl-1,4-benzoquinol methylase: 107918259, 107926104.
- L-Homocysteine <=> L-Methionine. S-Methyl-L-methionine + L-Homocysteine <=> 2 L-Methionine (R11063, EC 2.1.1.10). Catalysed by homocysteine S-methyltransferase: 107887709, 107909578, 107914791, 107927633, 107951360.
- UDP-N-acetylmuramoyl-L-alanyl-D-glutamyl-6-carboxy-L-lysyl-D-alanyl-D-alanine <=> Undecaprenyl-diphospho-N-acetylmuramoyl-L-alanyl-D-glutamyl-meso-2,6-diaminopimeloyl-D-alanyl-D-alanine. UDP-N-acetylmuramoyl-L-alanyl-D-glutamyl-6-carboxy-L-lysyl-D-alanyl-D-alanine + di-trans,poly-cis-Undecaprenyl phosphate <=> UMP + Undecaprenyl-diphospho-N-acetylmuramoyl-L-alanyl-D-glutamyl-meso-2,6-diaminopimeloyl-D-alanyl-D-alanine (R05630, EC 2.7.8.13). Catalysed by phospho-N-acetylmuramoyl-pentapeptide-transferase: 107905879, 107914875, 107935893, 107943420.
- Undecaprenyl-diphospho-N-acetylmuramoyl-L-alanyl-D-glutamyl-meso-2,6-diaminopimeloyl-D-alanyl-D-alanine <=> Undecaprenyl-diphospho-N-acetylmuramoyl-(N-acetylglucosamine)-L-alanyl-D-glutamyl-meso-2,6-diaminopimeloyl-D-alanyl-D-alanine. Undecaprenyl-diphospho-N-acetylmuramoyl-L-alanyl-D-glutamyl-meso-2,6-diaminopimeloyl-D-alanyl-D-alanine + UDP-N-acetyl-alpha-D-glucosamine <=> Undecaprenyl-diphospho-N-acetylmuramoyl-(N-acetylglucosamine)-L-alanyl-D-glutamyl-meso-2,6-diaminopimeloyl-D-alanyl-D-alanine + UDP (R05032, EC 2.4.1.227). Catalysed by UDP-N-acetylglucosamine--N-acetylmuramyl-(pentapeptide) pyrophosphoryl-undecaprenol N-acetylglucosamine transferase: 107926701, 107953335.
- UDP-glucose <=> D-Glucose 1-phosphate. UDP-glucose + H2O <=> UMP + D-Glucose 1-phosphate (R00287, EC 3.6.1.9). Catalysed by ectonucleotide pyrophosphatase/phosphodiesterase family member 1/3: 107887253, 107901121, 107907144, 107937730.
- Sucrose <=> D-Glucose + D-Fructose. Sucrose + H2O <=> D-Fructose + D-Glucose (R00801, EC 3.2.1.20, 3.2.1.26). Catalysed by alpha-glucosidase: 107906321, 107941166; beta-fructofuranosidase: 107886092, 107890652, 107896340, 107896510, 107897405, 107897406, 107899251, 107908686, 107916374, 107916376, 107925518, 107928122, 107931280, 107933480, 107946849, 107947357, 107948309, 107949664, 107950663, 121211139, 121215354; beta-fructofuranosidase: 107886421, 107888345, 107889352, 107891383, 107893742, 107893760, 107895101, 107900952, 107904886, 107908674, 107916214, 107917953, 107918157, 107920134, 107922308, 107923558, 107923640, 107927205, 107927538, 107927959, 107933805, 107936512, 107957486, 121206131, 121216237, 121220866, 121225030.
- alpha,alpha-Trehalose <=> D-Glucose. alpha,alpha-Trehalose + H2O <=> 2 D-Glucose (R00010, EC 3.2.1.28). Catalysed by alpha,alpha-trehalase: 107904513, 107922859, 107951313.
- UDP-glucose <=> Sucrose. UDP-glucose + D-Fructose <=> UDP + Sucrose (R00806, EC 2.4.1.13). Catalysed by sucrose synthase: 107893375, 107899372, 107901027, 107901030, 107907080, 107910106, 107924200, 107926875, 107929861, 107937480, 107942366, 107953943, 107958826, 107962183, 121212571.
- UDP-glucose <=> alpha,alpha'-Trehalose 6-phosphate. UDP-glucose + alpha-D-Glucose 6-phosphate <=> UDP + alpha,alpha'-Trehalose 6-phosphate (R02737, EC 2.4.1.15). Catalysed by trehalose 6-phosphate synthase/phosphatase: 107886340, 107886610, 107891731, 107891734, 107904029, 107905827, 107905844, 107909640, 107909970, 107912171, 107915056, 107920110, 107923677, 107925139, 107926625, 107928095, 107933574, 107933918, 107951015, 107953549, 107960238, 107960443, 121202812, 121206088, 121218685, 121219793.
- alpha,alpha'-Trehalose 6-phosphate <=> alpha,alpha-Trehalose. alpha,alpha'-Trehalose 6-phosphate + H2O <=> alpha,alpha-Trehalose + Orthophosphate (R02778, EC 3.1.3.12). Catalysed by trehalose 6-phosphate phosphatase: 107886093, 107892843, 107900326, 107905127, 107913689, 107918432, 107921821, 107929511, 107930231, 107933482, 107943797, 107943939, 107945526, 107946851, 107947255, 107947356, 107949665, 107950469, 107957739, 107963224, 107963514, 121208703; trehalose 6-phosphate synthase/phosphatase: 107886340, 107886610, 107891731, 107891734, 107904029, 107905827, 107905844, 107909640, 107909970, 107912171, 107915056, 107920110, 107923677, 107925139, 107926625, 107928095, 107933574, 107933918, 107951015, 107953549, 107960238, 107960443, 121202812, 121206088, 121218685, 121219793.
- Cellobiose <=> D-Glucose. Cellobiose + H2O <=> 2 D-Glucose (R00306, EC 3.2.1.21). Catalysed by beta-glucosidase: 107893663, 107895207, 107896580, 107918363, 107918844, 107920057, 107951944, 107956227, 107959284, 107961701, 121210104; beta-glucosidase: 107887611, 107891680, 107891956, 107893769, 107901787, 107904388, 107906603, 107921228, 107925851, 107941931, 107941936, 107943250, 107943616, 107959239, 121217647, 121229084; beta-glucosidase: 107888800, 107895281, 107901943, 107902621, 107903150, 107903153, 107903154, 107920189, 107925187, 107925188, 107925189, 107935376, 107935377, 107936626, 107945844, 107953918, 107960698, 107961272, 107961977, 107961978, 121203088.
- Cellulose <=> Cellodextrin. Cellulose + H2O <=> Cellulose + Cellodextrin (R11307, EC 3.2.1.4). Catalysed by endoglucanase: 107886297, 107886827, 107886899, 107897336, 107901023, 107902031, 107902059, 107904873, 107909898, 107911316, 107911367, 107912359, 107913530, 107914187, 107918867, 107920906, 107924647, 107927988, 107932833, 107938127, 107939379, 107945842, 107947118, 107947554, 107950757, 107950936, 107951884, 107952074, 107956570, 107957471, 107961627, 121204791, 121224335.
- Cellodextrin <=> Cellobiose. Cellodextrin + (n-2) H2O <=> (n-2) D-Glucose + Cellobiose (R02887, EC 3.2.1.21). Catalysed by beta-glucosidase: 107893663, 107895207, 107896580, 107918363, 107918844, 107920057, 107951944, 107956227, 107959284, 107961701, 121210104; beta-glucosidase: 107887611, 107891680, 107891956, 107893769, 107901787, 107904388, 107906603, 107921228, 107925851, 107941931, 107941936, 107943250, 107943616, 107959239, 121217647, 121229084; beta-glucosidase: 107888800, 107895281, 107901943, 107902621, 107903150, 107903153, 107903154, 107920189, 107925187, 107925188, 107925189, 107935376, 107935377, 107936626, 107945844, 107953918, 107960698, 107961272, 107961977, 107961978, 121203088.
- Cellodextrin <=> Cellobiose (R11308, EC 3.2.1.4). Catalysed by endoglucanase: 107886297, 107886827, 107886899, 107897336, 107901023, 107902031, 107902059, 107904873, 107909898, 107911316, 107911367, 107912359, 107913530, 107914187, 107918867, 107920906, 107924647, 107927988, 107932833, 107938127, 107939379, 107945842, 107947118, 107947554, 107950757, 107950936, 107951884, 107952074, 107956570, 107957471, 107961627, 121204791, 121224335.
- 1,3-beta-D-Glucan <=> D-Glucose. 1,3-beta-D-Glucan + H2O <=> D-Glucose + 1,3-beta-D-Glucan (R00308, EC 3.2.1.39). Catalysed by glucan endo-1,3-beta-glucosidase 1/2/3: 107886273, 107893722, 107905920, 107909887, 107915564, 107952784, 107954832, 107958279; glucan endo-1,3-beta-glucosidase 4: 107901968, 107914103, 107945572, 107962938; glucan endo-1,3-beta-glucosidase 5/6: 107904311, 107931579, 107945318, 107954720.
- beta-D-Glucoside <=> D-Glucose. beta-D-Glucoside + H2O <=> D-Glucose + ROH (R03527, EC 3.2.1.21). Catalysed by beta-glucosidase: 107893663, 107895207, 107896580, 107918363, 107918844, 107920057, 107951944, 107956227, 107959284, 107961701, 121210104; beta-glucosidase: 107887611, 107891680, 107891956, 107893769, 107901787, 107904388, 107906603, 107921228, 107925851, 107941931, 107941936, 107943250, 107943616, 107959239, 121217647, 121229084; beta-glucosidase: 107888800, 107895281, 107901943, 107902621, 107903150, 107903153, 107903154, 107920189, 107925187, 107925188, 107925189, 107935376, 107935377, 107936626, 107945844, 107953918, 107960698, 107961272, 107961977, 107961978, 121203088.
- UDP-glucuronate <=> UDP-apiose. UDP-glucuronate <=> UDP-apiose + CO2 (R01386). Catalysed by UDP-apiose/xylose synthase: 107891635, 107906653, 107941263, 107954162.
- D-Glucuronolactone <=> D-Glucarate. D-Glucuronolactone + NAD+ + 2 H2O <=> D-Glucarate + NADH + H+ (R02957, EC 1.2.1.3). Catalysed by aldehyde dehydrogenase (NAD+): 107901426, 107909433, 107909633, 107910383, 107910577, 107935809, 107936560, 107937161, 107938664, 107943995, 107944576, 107946218, 107952035, 107955587, 107958575, 107959306, 107962530, 121210958, 121211266, 121217621, 121224459; aldehyde dehydrogenase family 7 member A1: 107900603.
- (GlcNAc)3 (LFuc)1 (Man)3 (Asn)1 <=> (GlcNAc)3 (LFuc)2 (Man)3. GDP-L-fucose + G10770 <=> GDP + G05477 (R11318, EC 2.4.1.214). Catalysed by glycoprotein 3-alpha-L-fucosyltransferase: 107894268, 107928817, 107934110, 107937965, 107953397.
- (GlcNAc)4 (Man)3 (Asn)1 <=> (GlcNAc)4 (Man)3 (Xyl)1 (Asn)1. UDP-D-xylose + G00015 <=> UDP + G00179 (R06016, EC 2.4.2.38). Catalysed by glycoprotein 2-beta-D-xylosyltransferase: 107903431, 107917941, 107922453, 107932716.
- (GlcNAc)4 (Man)3 (Xyl)1 (Asn)1 <=> (GlcNAc)4 (LFuc)1 (Man)3 (Xyl)1 (Asn)1. GDP-L-fucose + G00179 <=> GDP + G13056 (R09318, EC 2.4.1.214). Catalysed by glycoprotein 3-alpha-L-fucosyltransferase: 107894268, 107928817, 107934110, 107937965, 107953397.
- Indole-3-acetaldehyde <=> Indole-3-acetate. Indole-3-acetaldehyde + NAD+ + H2O <=> Indole-3-acetate + NADH + H+ (R02678, EC 1.2.1.3). Catalysed by aldehyde dehydrogenase (NAD+): 107901426, 107909433, 107909633, 107910383, 107910577, 107935809, 107936560, 107937161, 107938664, 107943995, 107944576, 107946218, 107952035, 107955587, 107958575, 107959306, 107962530, 121210958, 121211266, 121217621, 121224459; aldehyde dehydrogenase family 7 member A1: 107900603.
- Indolepyruvate <=> Indole-3-acetate. Indolepyruvate + NADPH + H+ + Oxygen <=> Indole-3-acetate + NADP+ + H2O + CO2 (R10181, EC 1.14.13.168). Catalysed by indole-3-pyruvate monooxygenase: 107895586, 107896155, 107899829, 107901232, 107901559, 107902934, 107906942, 107907217, 107907300, 107911224, 107913211, 107916060, 107916077, 107923303, 107923329, 107923724, 107925754, 107947905, 107948990, 107953828, 107954648, 107955258, 107955408, 107958764, 107958894, 107961188, 107962678, 121204573, 121204689, 121217425, 121218309, 121219936.
- (Indol-3-yl)acetamide <=> Indole-3-acetate. (Indol-3-yl)acetamide + H2O <=> Indole-3-acetate + Ammonia (R03096, EC 3.5.1.4). Catalysed by amidase: 107887653, 107921334, 107921382, 107939320, 107939337, 107955704.
- Indolylmethylthiohydroximate <=> Indolylmethyl-desulfoglucosinolate. Indolylmethylthiohydroximate + UDP-glucose <=> Indolylmethyl-desulfoglucosinolate + UDP (R08164, EC 2.4.1.195). Catalysed by N-hydroxythioamide S-beta-glucosyltransferase: 107903698, 107916109, 107922512, 107957313, 107963785.
- L-Tryptophan <=> Indolepyruvate. L-Tryptophan + Pyruvate <=> Indolepyruvate + L-Alanine (R10180, EC 2.6.1.99). Catalysed by L-tryptophan---pyruvate aminotransferase: 107886550, 107890884, 107898658, 107898660, 107909692, 107933359, 107933665.
- 3,4-Dihydroxy-L-phenylalanine <=> L-Tyrosine. Oxygen + 2 L-Tyrosine <=> 2 3,4-Dihydroxy-L-phenylalanine (R00031, EC 1.10.3.1). Catalysed by polyphenol oxidase: 107886301, 107888998, 107891789, 107901674, 107901676, 107908785, 107923401, 107927826, 107940403, 107941595, 107945032, 107955348, 107960202, 121230900.
- 3,4-Dihydroxy-L-phenylalanine <=> Dopaquinone. Oxygen + 2 3,4-Dihydroxy-L-phenylalanine <=> 2 Dopaquinone + 2 H2O (R00045, EC 1.10.3.1). Catalysed by polyphenol oxidase: 107886301, 107888998, 107891789, 107901674, 107901676, 107908785, 107923401, 107927826, 107940403, 107941595, 107945032, 107955348, 107960202, 121230900.
- 3-Hydroxyanthranilate <=> Cinnavalininate. 2 3-Hydroxyanthranilate + 4 Oxygen <=> Cinnavalininate + 2 Superoxide + 2 Hydrogen peroxide + 2 H+ (R02670, EC 1.11.1.6). Catalysed by catalase: 107905725, 107917962, 107922122, 107937827, 107943729.
- Nicotinate D-ribonucleotide <=> Nicotinate. Nicotinate D-ribonucleotide + Diphosphate + ADP + Orthophosphate <=> Nicotinate + 5-Phospho-alpha-D-ribose 1-diphosphate + ATP + H2O + H+ (R01724, EC 6.3.4.21). Catalysed by nicotinate phosphoribosyltransferase: 107913236, 107925136, 107945714, 121209850.
- Nicotinate <=> Nicotinamide. Nicotinamide + H2O <=> Nicotinate + Ammonia (R01268, EC 3.5.1.19). Catalysed by nicotinamidase: 107913384, 107928947, 107943737, 107947380; nicotinamidase: 107886891, 107909030.
- Nicotinate D-ribonucleotide <=> Deamino-NAD+. Deamino-NAD+ + H2O <=> AMP + Nicotinate D-ribonucleotide (R03004, EC 3.6.1.22, 3.6.1.9). Catalysed by ectonucleotide pyrophosphatase/phosphodiesterase family member 1/3: 107887253, 107901121, 107907144, 107937730; NAD+ diphosphatase: 107909221, 107942466, 107943216, 121220000.
- Nicotinate D-ribonucleotide <=> Nicotinate D-ribonucleoside. Nicotinate D-ribonucleotide + H2O <=> Nicotinate D-ribonucleoside + Orthophosphate (R03346, EC 3.1.3.5). Catalysed by 5'/3'-nucleotidase: 107888860, 107891934, 107891936, 107897011, 107897726, 107901102, 107916387, 107933625, 107937248, 121208598.
- Nicotinate D-ribonucleoside <=> Nicotinate. Nicotinate D-ribonucleoside + H2O <=> Nicotinate + D-Ribose (R10046, EC 3.2.2.3). Catalysed by uridine nucleosidase: 107889551, 107899602, 107908702, 107948468, 107948972, 121216165.
- NAD+ <=> NADP+. ATP + NAD+ <=> ADP + NADP+ (R00104, EC 2.7.1.23). Catalysed by NAD+ kinase: 107889323, 107891417, 107903980, 107906698, 107928043, 107939107, 107952111, 107959301, 121217852.
- NAD+ <=> Nicotinamide. NAD+ + Histone N6-acetyl-L-lysine + H2O <=> Nicotinamide + Histone-L-lysine + O-Acetyl-ADP-ribose + H+ (R10633, EC 2.3.1.286). Catalysed by NAD-dependent protein deacetylase/lipoamidase sirtuin 4: 107937151, 107959753; NAD-dependent protein deacetylase sirtuin 6: 107920273, 121212471.
- NAD+ <=> Nicotinamide. NAD+ + Protein N6-acetyl-L-lysine + H2O <=> Nicotinamide + Protein lysine + O-Acetyl-ADP-ribose + H+ (R10634, EC 2.3.1.286). Catalysed by NAD-dependent protein deacetylase/lipoamidase sirtuin 4: 107937151, 107959753; NAD-dependent protein deacetylase sirtuin 6: 107920273, 121212471.
- dGDP <=> dGTP. dGTP + Pyruvate <=> dGDP + Phosphoenolpyruvate (R01858, EC 2.7.1.40). Catalysed by pyruvate kinase: 107886925, 107894021, 107895032, 107896315, 107897689, 107902633, 107905347, 107905348, 107908724, 107908963, 107908997, 107910846, 107912192, 107914993, 107915772, 107918419, 107924049, 107924635, 107927086, 107928530, 107929115, 107940219, 107942729, 107942803, 107942814, 107945865, 107947330, 107947398, 107951846, 107954715, 107963806, 121220926, 121224373, 121224620.
- dGDP <=> dGMP. ATP + dGMP <=> ADP + dGDP (R02090, EC 2.7.4.8). Catalysed by guanylate kinase: 107889546, 107890601, 107891293, 107922838, 107925959, 107935211, 107949444, 107951632.
- dCDP <=> dCMP. ATP + dCMP <=> ADP + dCDP (R01665, EC 2.7.4.14). Catalysed by UMP-CMP kinase: 107904290, 107920073, 107933299, 107933483, 107946852, 121216211.
- dCDP <=> dCMP. dCDP + H2O <=> dCMP + Orthophosphate (R01667, EC 3.6.1.12). Catalysed by dCTP diphosphatase: 107912523, 107915870, 107923131, 107927354, 107934822, 107949257, 107953463, 107956611, 107956868, 121232099, 121232152.
- Links Enzyme N6-(lipoyl)lysine + 4-Methyl-2-oxopentanoate and [Dihydrolipoyllysine-residue (2-methylpropanoyl)transferase] S-(3-methylbutanoyl)dihydrolipoyllysine. 4-Methyl-2-oxopentanoate + Enzyme N6-(lipoyl)lysine <=> [Dihydrolipoyllysine-residue (2-methylpropanoyl)transferase] S-(3-methylbutanoyl)dihydrolipoyllysine + CO2 (R01702, EC 1.2.4.4). Catalysed by 2-oxoisovalerate dehydrogenase E1 component subunit alpha: 107910399, 107914135, 107935806, 107951462, 107957713, 107959621; 2-oxoisovalerate dehydrogenase E1 component subunit beta: 107907384, 107907527.
- (22S)-22-Hydroxycampest-4-en-3-one <=> Campest-4-en-3-one. Campest-4-en-3-one + Oxygen + [Reduced NADPH---hemoprotein reductase] <=> (22S)-22-Hydroxycampest-4-en-3-one + [Oxidized NADPH---hemoprotein reductase] + H2O (R07452, EC 1.14.14.178). Catalysed by steroid 22S-hydroxylase: 107896149, 107913065; steroid 22S-hydroxylase: 107912480, 107922960, 107926035, 107961481.
- 22alpha-Hydroxy-5alpha-campestan-3-one <=> 5alpha-Campestan-3-one. 5alpha-Campestan-3-one + Oxygen + [Reduced NADPH---hemoprotein reductase] <=> 22alpha-Hydroxy-5alpha-campestan-3-one + [Oxidized NADPH---hemoprotein reductase] + H2O (R07453, EC 1.14.14.178). Catalysed by steroid 22S-hydroxylase: 107896149, 107913065; steroid 22S-hydroxylase: 107912480, 107922960, 107926035, 107961481.
- 5alpha-Campestan-3-one <=> Campest-4-en-3-one. Campest-4-en-3-one + NADPH + H+ <=> 5alpha-Campestan-3-one + NADP+ (R07429, EC 1.3.1.22). Catalysed by steroid 5-alpha-reductase: 107899037, 107948867.
- 6-Deoxoteasterone <=> 6-Deoxocathasterone. 6-Deoxocathasterone + Oxygen <=> 6-Deoxoteasterone + H2O (R07448, EC 1.14.-.-). Catalysed by 3-epi-6-deoxocathasterone 23-monooxygenase: 107913036, 107936555, 121209822; 3-epi-6-deoxocathasterone 23-monooxygenase: 107906110, 107943285.
- 3-Dehydro-6-deoxoteasterone <=> 6-Deoxoteasterone. 6-Deoxoteasterone + [Reduced NADPH---hemoprotein reductase] + Oxygen <=> 3-Dehydro-6-deoxoteasterone + [Oxidized NADPH---hemoprotein reductase] + 2 H2O (R12965, EC 1.14.19.79). Catalysed by 3beta,22alpha-dihydroxysteroid 3-dehydrogenase: 107931824, 121203585, 121222638, 121230741.
- 1,4-beta-D-Mannan <=> D-Mannose. 1,4-beta-D-Mannan + (n-1) H2O <=> n D-Mannose (R01332, EC 3.2.1.78). Catalysed by mannan endo-1,4-beta-mannosidase: 107886777, 107887315, 107896849, 107901271, 107905443, 107909288, 107910075, 107912288, 107913089, 107914504, 107918263, 107922736, 121229441.
- GDP-mannose <=> GDP-L-gulose (R07672, EC 5.1.3.18). Catalysed by GDP-D-mannose 3', 5'-epimerase: 107894853, 107899156, 107936906, 121212442.
- GDP-L-gulose <=> GDP-L-galactose (R07673, EC 5.1.3.-). Catalysed by GDP-D-mannose 3', 5'-epimerase: 107894853, 107899156, 107936906, 121212442.
- Ascorbate <=> Dehydroascorbate. Oxygen + 2 Ascorbate <=> 2 Dehydroascorbate + 2 H2O (R00068, EC 1.10.3.3). Catalysed by L-ascorbate oxidase: 107893726, 107942731, 107942799, 107942800, 107943178, 107962792, 121212625, 121212627, 121212628, 121212629, 121225277, 121225279, 121225280.
- Ascorbate <=> Monodehydroascorbate. NAD+ + 2 Ascorbate <=> NADH + 2 Monodehydroascorbate + H+ (R00095, EC 1.6.5.4). Catalysed by monodehydroascorbate reductase (NADH): 107888685, 107889553, 107892280, 107895291, 107895776, 107908705, 107915319, 107919983, 107925660, 107928204, 107947063, 107949020.
- Ascorbate <=> Dehydroascorbate. Ascorbate + Hydrogen peroxide <=> Dehydroascorbate + 2 H2O (R00644, EC 1.11.1.11). Catalysed by L-ascorbate peroxidase: 107898310, 107900057, 107901425, 107906191, 107908653, 107909465, 107916997, 107922467, 107924317, 107927982, 107936563, 107938996, 107942909, 107952958, 107959060, 107961677, 107962527, 107962799, 107962802, 107962803, 121212696, 121229506.
- Ascorbate <=> Dehydroascorbate. Dehydroascorbate + 2 Glutathione <=> Glutathione disulfide + Ascorbate (R01108, EC 1.8.5.1). Catalysed by glutathione dehydrogenase/transferase: 107887344, 107897777, 107925966, 107930662, 107953969, 107959887.
- Ascorbate <=> Monodehydroascorbate. 2 Ascorbate + Hydrogen peroxide <=> 2 Monodehydroascorbate + 2 H2O (R09540, EC 1.11.1.11). Catalysed by L-ascorbate peroxidase: 107898310, 107900057, 107901425, 107906191, 107908653, 107909465, 107916997, 107922467, 107924317, 107927982, 107936563, 107938996, 107942909, 107952958, 107959060, 107961677, 107962527, 107962799, 107962802, 107962803, 121212696, 121229506.
- Formate <=> CO2. Formate + NAD+ <=> H+ + CO2 + NADH (R00519, EC 1.17.1.9). Catalysed by formate dehydrogenase: 107955590, 107958572.
- Oxalate <=> Oxalyl-CoA. ATP + Oxalate + CoA <=> AMP + Diphosphate + Oxalyl-CoA (R01558, EC 6.2.1.8). Catalysed by oxalate---CoA ligase: 107926976, 107936698.
- 4-Guanidinobutanamide <=> 4-Guanidinobutanoate. 4-Guanidinobutanamide + H2O <=> 4-Guanidinobutanoate + Ammonia (R03180, EC 3.5.1.4). Catalysed by amidase: 107887653, 107921334, 107921382, 107939320, 107939337, 107955704.
- Indole <=> L-Tryptophan. L-Serine + Indole <=> L-Tryptophan + H2O (R00674, EC 4.2.1.20). Catalysed by tryptophan synthase alpha chain: 107936474, 107940215; tryptophan synthase beta chain: 107919875, 107961973, 121202926, 121203179; tryptophan synthase beta chain: 107895427, 107912895.
- Pyridoxal phosphate <=> Pyridoxamine phosphate. Pyridoxamine phosphate + H2O + Oxygen <=> Pyridoxal phosphate + Ammonia + Hydrogen peroxide (R00277, EC 1.4.3.5). Catalysed by pyridoxamine 5'-phosphate oxidase: 107952967, 107954479.
- Pyridoxamine phosphate <=> Pyridoxamine. ATP + Pyridoxamine <=> ADP + Pyridoxamine phosphate (R02493, EC 2.7.1.35). Catalysed by pyridoxine kinase: 107912709, 107916660.
- Pyridoxamine phosphate <=> Pyridoxamine. Pyridoxamine + Orthophosphate <=> Pyridoxamine phosphate + H2O (R02494, EC 3.1.3.74). Catalysed by pyridoxal phosphate phosphatase PHOSPHO2: 107896107, 107897395, 107906114, 107906116, 107907151, 107916354, 107916357, 121217711, 121222352, 121229230, 121229364, 121229365.
- D-Gluconic acid <=> 6-Phospho-D-gluconate. ATP + D-Gluconic acid <=> ADP + 6-Phospho-D-gluconate (R01737, EC 2.7.1.12). Catalysed by gluconokinase: 107895294, 107912881.
- O-Phospho-L-serine <=> L-Cysteine. O-Phospho-L-serine + Hydrogen sulfide <=> L-Cysteine + Orthophosphate (R07274, EC 2.5.1.47). Catalysed by cysteine synthase: 107893216, 107893217, 107893759, 107894720, 107899147, 107919896, 107919897, 107922294, 107928527, 107928580, 107931162, 121221006, 121221029.
- N-Formyl-4-amino-5-aminomethyl-2-methylpyrimidine <=> 4-Amino-5-aminomethyl-2-methylpyrimidine. N-Formyl-4-amino-5-aminomethyl-2-methylpyrimidine + H2O <=> 4-Amino-5-aminomethyl-2-methylpyrimidine + Formate (R11313, EC 3.5.1.-). Catalysed by formylaminopyrimidine deformylase / aminopyrimidine aminohydrolase: 121206408.
- 4-Amino-5-aminomethyl-2-methylpyrimidine <=> 4-Amino-5-hydroxymethyl-2-methylpyrimidine. 4-Amino-5-aminomethyl-2-methylpyrimidine + H2O <=> 4-Amino-5-hydroxymethyl-2-methylpyrimidine + Ammonia (R09993, EC 3.5.99.-). Catalysed by formylaminopyrimidine deformylase / aminopyrimidine aminohydrolase: 121206408; thiamine phosphate phosphatase / amino-HMP aminohydrolase: 107899178, 107928752, 107952735, 107958274, 121209858, 121232330.
- Androstenedione <=> 5alpha-Androstane-3,17-dione. 5alpha-Androstane-3,17-dione + NADP+ <=> Androstenedione + NADPH + H+ (R10242, EC 1.3.1.22). Catalysed by 3-oxo-5-alpha-steroid 4-dehydrogenase 3 / polyprenol reductase: 107903719, 107907818, 107918655, 107931746, 107936328, 107936539.
- Estrone <=> Estradiol-17beta. Estradiol-17beta + NAD+ <=> Estrone + NADH + H+ (R02352, EC 1.1.1.62). Catalysed by 17beta-estradiol 17-dehydrogenase / very-long-chain 3-oxoacyl-CoA reductase: 107886000, 107886008, 107886490, 107907878, 107909730, 107950155, 107950163, 121203366.
- Estriol <=> 16alpha-Hydroxyestrone. Estriol + NAD+ <=> 16alpha-Hydroxyestrone + NADH + H+ (R04681, EC 1.1.1.62). Catalysed by 17beta-estradiol 17-dehydrogenase / very-long-chain 3-oxoacyl-CoA reductase: 107886000, 107886008, 107886490, 107907878, 107909730, 107950155, 107950163, 121203366.
- Estriol <=> 16alpha-Hydroxyestrone. Estriol + NADP+ <=> 16alpha-Hydroxyestrone + NADPH + H+ (R04682, EC 1.1.1.62). Catalysed by 17beta-estradiol 17-dehydrogenase / very-long-chain 3-oxoacyl-CoA reductase: 107886000, 107886008, 107886490, 107907878, 107909730, 107950155, 107950163, 121203366.
- Estrone <=> Estradiol-17beta. Estradiol-17beta + NADP+ <=> Estrone + NADPH + H+ (R02353, EC 1.1.1.62). Catalysed by 17beta-estradiol 17-dehydrogenase / very-long-chain 3-oxoacyl-CoA reductase: 107886000, 107886008, 107886490, 107907878, 107909730, 107950155, 107950163, 121203366.
- Thymidine <=> dTMP. ATP + Thymidine <=> ADP + dTMP (R01567, EC 2.7.1.21). Catalysed by thymidine kinase: 107912609, 107922966, 107960161, 107963718.
- dTMP <=> dTDP. dTDP + H2O <=> dTMP + Orthophosphate (R02092, EC 3.6.1.5). Catalysed by apyrase: 107902190, 107919991, 107920112, 107940657; apyrase: 107892437, 107893168, 107937027, 107961896.
- dTDP <=> dTTP. dTTP + H2O <=> dTDP + Orthophosphate (R02095, EC 3.6.1.5). Catalysed by apyrase: 107902190, 107919991, 107920112, 107940657; apyrase: 107892437, 107893168, 107937027, 107961896.
- dTTP <=> dTMP. dTTP + H2O <=> dTMP + Diphosphate (R11323, EC 3.6.1.9). Catalysed by ectonucleotide pyrophosphatase/phosphodiesterase family member 1/3: 107887253, 107901121, 107907144, 107937730.
- Thymidine <=> dTMP. dTMP + H2O <=> Thymidine + Orthophosphate (R01569, EC 3.1.3.5, 3.1.3.89). Catalysed by 5'/3'-nucleotidase: 107888860, 107891934, 107891936, 107897011, 107897726, 107901102, 107916387, 107933625, 107937248, 121208598; 5'-deoxynucleotidase: 107899688, 107920365, 107925439, 107957134.
- 8-Amino-7-oxononanoate <=> 7,8-Diaminononanoate. Spermidine + 8-Amino-7-oxononanoate <=> N-(3-Aminopropyl)-4-aminobutanal + 7,8-Diaminononanoate (R13517, EC 2.6.1.127). Catalysed by bifunctional dethiobiotin synthetase / spermidine---8-amino-7-oxononanoate transaminase: 107944094, 121212636.
- 7,8-Diaminononanoate <=> 8-Amino-7-(carboxyamino)nonanoate. 7,8-Diaminononanoate + CO2 <=> 8-Amino-7-(carboxyamino)nonanoate (R12933, EC 6.3.3.3). Catalysed by bifunctional dethiobiotin synthetase / spermidine---8-amino-7-oxononanoate transaminase: 107944094, 121212636.
- Biotin <=> Biotinyl-5'-AMP. ATP + Biotin <=> Diphosphate + Biotinyl-5'-AMP (R01074, EC 6.3.4.10, 6.3.4.11, 6.3.4.15, 6.3.4.9). Catalysed by biotin---protein ligase: 107922700, 107942037.
- Biotinyl-5'-AMP <=> Holo-[carboxylase]. Biotinyl-5'-AMP + Apo-[carboxylase] <=> AMP + Holo-[carboxylase] (R05145, EC 6.3.4.10, 6.3.4.11, 6.3.4.15, 6.3.4.9). Catalysed by biotin---protein ligase: 107922700, 107942037.
- Allantoate <=> (S)-Ureidoglycine. Allantoate + H2O <=> (S)-Ureidoglycine + Ammonia + CO2 (R02423, EC 3.5.3.9). Catalysed by allantoate deiminase: 107927606, 107945287.
- (S)-Ureidoglycine <=> (S)-Ureidoglycolate. (S)-Ureidoglycine + H2O <=> (S)-Ureidoglycolate + Ammonia (R05554, EC 3.5.3.26). Catalysed by (S)-ureidoglycine aminohydrolase: 107946699, 121224307.
- (S)-Ureidoglycolate <=> Ammonia + Glyoxylate. (S)-Ureidoglycolate + H2O <=> Glyoxylate + 2 Ammonia + CO2 (R00469, EC 3.5.1.116). Catalysed by ureidoglycolate amidohydrolase: 107888887, 107891907.
- Urea <=> HCO3-. Urea + 2 H2O <=> HCO3- + 2 Ammonia (R13420, EC 3.5.1.5). Catalysed by urease: 107898633, 107933367.
- HCO3- <=> CO2. HCO3- + H+ <=> CO2 + H2O (R10092, EC 4.2.1.1). Catalysed by carbonic anhydrase: 107886584, 107887010, 107888692, 107892288, 107903740, 107908930, 107909667, 107925995, 107926472, 107939279, 107939310, 107939781, 107942328, 107956979, 107957818, 107959851, 121217328, 121224462; carbonic anhydrase: 107890101, 107890319, 107891328, 107892537, 107899240, 107899241, 107903159, 107905325, 107948603, 107952943, 107961326, 107961328, 121214039, 121217678, 121230407, 121230408.
- ADP-glucose <=> D-Glucose 1-phosphate. ADP-glucose + H2O <=> AMP + D-Glucose 1-phosphate (R00951, EC 3.6.1.21). Catalysed by ADP-sugar diphosphatase: 107890672, 107896491.
- Starch <=> Dextrin. Starch <=> Dextrin + Maltose (R02112, EC 3.2.1.1, 3.2.1.2). Catalysed by alpha-amylase: 107887239, 107904981, 107905564, 107910680, 107911840, 107916876, 107917538, 107920127, 107921118, 107924098, 107938137, 107946418, 107957617, 107958116; beta-amylase: 107886845, 107886910, 107888905, 107891884, 107896998, 107900884, 107911516, 107911517, 107912196, 107914951, 107914952, 107915051, 107922746, 107924511, 107924580, 107933027, 107933475, 107934313, 107944311, 107946707, 121211117, 121222235, 121223500.

Name of this pathway: Metabolic pathways - Gossypium hirsutum (upland cotton)
KEGG pathway ghi01100
